AGORA2 Salmonella enterica subsp enterica serovar Typhimurium str UK 1: Tetrahydrobiopterin metabolism
Organism: Salmonella enterica subsp enterica serovar Typhimurium str UK 1
3 reactions and 2 genes.

1. 6, 7-Dihydropteridine Reductase, EC 1.5.1.34
   6,7-dihydrobiopterin + H+ + NADH → NAD+ + 5,6,7,8-tetrahydrobiopterin  (cytosol)
   Genes: STMUK_RS02925
   MetaNetX MNXR97436

2. GTP Cyclohydrolase I, EC 3.5.4.16
   GTP + H2O → 7,8-dihydroneopterin 3-triphosphate(4-) + Formate + H+  (cytosol)
   Genes: 990282.4.2324_1.peg
   Rhea 17476; KEGG R00424; MetaNetX MNXR100453

3. NADPH:6, 7-Dihydropteridine Oxidoreductase Ec:1.5.1.34
   6,7-dihydrobiopterin + H+ + NADPH → NADP+ + 5,6,7,8-tetrahydrobiopterin  (cytosol)
   Genes: STMUK_RS02925
   MetaNetX MNXR105334